A KEGG organism pathway
Organism: Aquimarina sp. TRL1 (Prokaryotes > Bacteria > Bacteroidota > Aquimarina)
Projected from a reference pathway through KEGG orthologs, so not all of it need apply to this organism.
Only part of this genome's gene assignments is listed here.

[Reaction sequence 1]
1) Octanoyl-[acp] => [Lipoyl-carrier protein E2]-N6-octanoyl-L-lysine. Octanoyl-[acp] + Lipoyl-carrier protein E2 <=> [Lipoyl-carrier protein E2]-N6-octanoyl-L-lysine + Acyl-carrier protein (R12427, EC 2.3.1.181). Catalysed by lipoyl(octanoyl) transferase: lipB (HN014_02570).
2) [Lipoyl-carrier protein E2]-N6-octanoyl-L-lysine => Enzyme N6-(dihydrolipoyl)lysine. [Lipoyl-carrier protein E2]-N6-octanoyl-L-lysine + [Fe-S] cluster scaffold protein carrying a [4Fe-4S]2+ cluster + 2 S-Adenosyl-L-methionine + 2 Reduced [2Fe-2S] ferredoxin + 8 H+ <=> Enzyme N6-(dihydrolipoyl)lysine + [Fe-S] cluster scaffold protein + 2 Hydrogen sulfide + 4 Fe2+ + 2 L-Methionine + 2 5'-Deoxyadenosine + 2 Oxidized [2Fe-2S] ferredoxin (R12423, EC 2.8.1.8). Catalysed by lipoyl synthase: lipA (HN014_00820).
3) From the substrate of step 1: Octanoyl-[acp] => [Glycine cleavage system H]-N6-octanoyl-L-lysine. Octanoyl-[acp] + Glycine cleavage system H <=> [Glycine cleavage system H]-N6-octanoyl-L-lysine + Acyl-carrier protein (R12428, EC 2.3.1.181). Catalysed by lipoyl(octanoyl) transferase: lipB.
4) [Glycine cleavage system H]-N6-octanoyl-L-lysine => Dihydrolipoylprotein. [Glycine cleavage system H]-N6-octanoyl-L-lysine + [Fe-S] cluster scaffold protein carrying a [4Fe-4S]2+ cluster + 2 S-Adenosyl-L-methionine + 2 Reduced [2Fe-2S] ferredoxin + 8 H+ <=> Dihydrolipoylprotein + [Fe-S] cluster scaffold protein + 2 Hydrogen sulfide + 4 Fe2+ + 2 L-Methionine + 2 5'-Deoxyadenosine + 2 Oxidized [2Fe-2S] ferredoxin (R12424, EC 2.8.1.8). Catalysed by lipoyl synthase: lipA.

[Reaction sequence 2]
1) Glycine + Lipoylprotein <=> [Protein]-S8-aminomethyldihydrolipoyllysine + CO2 (R03425, EC 1.4.4.2). Catalysed by glycine cleavage system P protein (glycine dehydrogenase): gcvP (HN014_02285).
2) [Protein]-S8-aminomethyldihydrolipoyllysine + Tetrahydrofolate <=> Dihydrolipoylprotein + 5,10-Methylenetetrahydrofolate + Ammonia (R04125, EC 2.1.2.10). Catalysed by glycine cleavage system T protein (aminomethyltransferase): gcvT (HN014_17095).
3) Dihydrolipoylprotein <=> Lipoylprotein. Dihydrolipoylprotein + NAD+ <=> Lipoylprotein + NADH + H+ (R03815, EC 1.8.1.4). Catalysed by dihydrolipoyl dehydrogenase: lpdA (HN014_17180), lpdA (HN014_21695).
4) From the substrate of step 2: Glycine + Tetrahydrofolate => Ammonia + 5,10-Methylenetetrahydrofolate. Glycine + Tetrahydrofolate + NAD+ <=> 5,10-Methylenetetrahydrofolate + Ammonia + CO2 + NADH + H+ (R01221, EC 1.4.1.27). Catalysed by glycine cleavage system P protein (glycine dehydrogenase): gcvP; dihydrolipoyl dehydrogenase: lpdA; glycine cleavage system T protein (aminomethyltransferase): gcvT; glycine cleavage system H protein: gcvH (HN014_09555).

[Further reactions]
- Pyruvate + Thiamin diphosphate => 2-(alpha-Hydroxyethyl)thiamine diphosphate. Pyruvate + Thiamin diphosphate <=> 2-(alpha-Hydroxyethyl)thiamine diphosphate + CO2 (R00014, EC 1.2.4.1). Catalysed by pyruvate dehydrogenase E1 component subunit alpha: pdhA (HN014_02375).
- 2-(alpha-Hydroxyethyl)thiamine diphosphate + Enzyme N6-(lipoyl)lysine <=> [Dihydrolipoyllysine-residue acetyltransferase] S-acetyldihydrolipoyllysine + Thiamin diphosphate (R03270, EC 1.2.4.1). Catalysed by pyruvate dehydrogenase E1 component subunit alpha: pdhA.
- [Dihydrolipoyllysine-residue acetyltransferase] S-acetyldihydrolipoyllysine => Acetyl-CoA + Enzyme N6-(dihydrolipoyl)lysine. Acetyl-CoA + Enzyme N6-(dihydrolipoyl)lysine <=> CoA + [Dihydrolipoyllysine-residue acetyltransferase] S-acetyldihydrolipoyllysine (R02569, EC 2.3.1.12). Catalysed by pyruvate dehydrogenase E2 component (dihydrolipoyllysine-residue acetyltransferase): HN014_02370.
- Enzyme N6-(dihydrolipoyl)lysine <=> Enzyme N6-(lipoyl)lysine. Enzyme N6-(dihydrolipoyl)lysine + NAD+ <=> Enzyme N6-(lipoyl)lysine + NADH + H+ (R07618, EC 1.8.1.4). Catalysed by dihydrolipoyl dehydrogenase: lpdA.

Name of this pathway: Lipoic acid metabolism - Aquimarina sp. TRL1
KEGG pathway aqr00785
Class: Metabolism > Metabolism of cofactors and vitamins

[Modules complete in this genome]
- Glycine cleavage system (M00621)
- Lipoic acid biosynthesis, plants and bacteria, octanoyl-ACP => dihydrolipoyl-E2/H (M00881)
